One subsystem of AGORA2 Streptococcus agalactiae MRI Z1 215, a genome-scale metabolic model of Streptococcus agalactiae MRI Z1 215, version 2.01: 14 reactions and 18 genes.

1. NAD Kinase, EC 2.7.1.23
   ATP + Nicotinamide adenine dinucleotide -> ADP + proton + Nicotinamide adenine dinucleotide phosphate  (cytosol)
   Genes: SAG0163_RS114460

2. NAD kinase (dTTP), EC 2.7.1.23
   dTTP + Nicotinamide adenine dinucleotide -> dTDP + proton + Nicotinamide adenine dinucleotide phosphate  (cytosol)
   Genes: SAG0163_RS114460

3. nicotinamide-nucleotide adenylyltransferase, EC 2.7.7.1, 2.7.7.18
   ATP + proton + NMN -> Nicotinamide adenine dinucleotide + Diphosphate  (cytosol)
   Genes: SAG0163_RS116345

4. NMN phosphatase, EC 3.1.3.2
   ADP + proton + NMN -> ATP + N-Ribosylnicotinamide  (cytosol)
   Genes: SAG0163_RS113490

5. Purine-Nucleoside Phosphorylase, EC 2.4.2.-, 2.4.2.1
   hydrogenphosphate + N-Ribosylnicotinamide <-> proton + Nicotinamide + alpha-D-Ribose 1-phosphate  (cytosol)
   Genes: (SAG0163_RS118695 or SAG0163_RS118685) or SAG0163_RS118685 or (WP_001866071.1 or WP_000173380.1 or deoD)

6. nicotinamidase, EC 3.5.1.19
   Water + Nicotinamide -> Nicotinate + Ammonium  (cytosol)
   Genes: SAG0163_RS116405

7. NAPRTase, EC 2.4.2.11
   proton + Nicotinate + 5-Phospho-alpha-D-ribose 1-diphosphate -> Nicotinate D-ribonucleotide + Diphosphate  (cytosol)
   Genes: SAG0163_RS118075 or WP_017649304.1

8. Nicotinate-Nucleotide Adenylyltransferase, EC 2.7.7.1, 2.7.7.18
   ATP + proton + Nicotinate D-ribonucleotide -> Deamino-NAD+ + Diphosphate  (cytosol)
   Genes: 1154878.3.1059_4.peg

9. NAD synthase (nh3), EC 6.3.1.5, 6.3.5.1
   ATP + Deamino-NAD+ + Ammonium -> AMP + proton + Nicotinamide adenine dinucleotide + Diphosphate  (cytosol)
   Genes: 1154878.3.686.peg

10. NAD Synthase (Glutamine-Hydrolysing), EC 6.3.5.1
   ATP + Deamino-NAD+ + L-glutamine + Water -> AMP + L-glutamate + proton + Nicotinamide adenine dinucleotide + Diphosphate  (cytosol)
   Genes: WP_025195412.1

11. Nicotinate-nucleotide dimethylbenzimidazole phosphoribosyltransferase, EC 2.4.2.21
   5,6-Dimethylbenzimidazole + Nicotinate D-ribonucleotide -> N1-(5-Phospho-alpha-D-ribosyl)-5,6-dimethylbenzimidazole + proton + Nicotinate  (cytosol)

12. nucleotide phosphatase, EC 2.4.2.1
   proton + Nicotinate + alpha-D-Ribose 1-phosphate <-> Nicotinate D-ribonucleoside + hydrogenphosphate  (cytosol)
   Genes: (SAG0163_RS118685 or SAG0163_RS118695) or (WP_000173380.1 or deoD or WP_001866071.1)

13. Nicotinate D-Ribonucleotide Phosphohydrolase, EC 3.1.3.-, 3.1.3.5
   Water + Nicotinate D-ribonucleotide -> Nicotinate D-ribonucleoside + hydrogenphosphate  (cytosol)
   Genes: SAG0163_RS114855

14. NADH peroxidase
   Hydrogen peroxide + proton + Nicotinamide adenine dinucleotide - reduced -> 2 Water + Nicotinamide adenine dinucleotide  (cytosol)
   Genes: (SAG0163_RS118170 or SAG0163_RS113270 or QOR44_RS01585) or (QOR44_RS01585 or SAG0163_RS113270 or SAG0163_RS118170)

Subsystem: NAD metabolism